One subsystem of SR_RA_Cellulose (itsamit/BovineGut), a genome-scale metabolic model of an organism or community that the file does not name: 4 reactions and 3 genes.
The model file names no subsystems; reactions are grouped by the subsystem or pathway that their identifiers have in BiGG, VMH, KEGG or MetaCyc, so a group may be only a fragment of its pathway.

1. alanine racemase, EC 5.1.1.1
   L-Alanine ⇌ D-Alanine  (c0sr)
   Genes: fig|6666666.1104745.peg.2656 or fig|6666666.1104745.peg.1977

2. D-AlanineD-Alanine ligase (ADP-forming), EC 6.3.2.4
   ATP + 2 D-Alanine → H+ + Phosphate + Ala-Ala + ADP  (c0sr)
   Genes: unknown gene

3. alanine racemase, EC 5.1.1.1
   L-Alanine ⇌ D-Alanine  (c0ra)
   Genes: fig|6666666.1104744.peg.257

4. D-AlanineD-Alanine ligase (ADP-forming), EC 6.3.2.4
   2 D-Alanine + ATP → Ala-Ala + Phosphate + ADP + H+  (c0ra)
   Genes: unknown gene

Subsystem: D-Alanine metabolism